Biosynthesis of amino acids - Listeria swaminathanii UTK S2-0008
KEGG pathway liwa01230
Organism: Listeria swaminathanii UTK S2-0008
Projected from a reference pathway through KEGG orthologs, so not all of it need apply to this organism.
Only part of this genome's gene assignments is listed here.
Class: Pathway map

[Reactions]
* (2S,4S)-4-Hydroxy-2,3,4,5-tetrahydrodipicolinate => 2,3,4,5-Tetrahydrodipicolinate. 2,3,4,5-Tetrahydrodipicolinate + NAD+ + H2O <=> (2S,4S)-4-Hydroxy-2,3,4,5-tetrahydrodipicolinate + NADH + H+ (R04198, EC 1.17.1.8). Catalysed by 4-hydroxy-tetrahydrodipicolinate reductase: dapB (QJV29_009610).
* (2S,4S)-4-Hydroxy-2,3,4,5-tetrahydrodipicolinate => 2,3,4,5-Tetrahydrodipicolinate. 2,3,4,5-Tetrahydrodipicolinate + NADP+ + H2O <=> (2S,4S)-4-Hydroxy-2,3,4,5-tetrahydrodipicolinate + NADPH + H+ (R04199, EC 1.17.1.8). Catalysed by 4-hydroxy-tetrahydrodipicolinate reductase: dapB.
* LL-2,6-Diaminoheptanedioate <=> meso-2,6-Diaminoheptanedioate (R02735, EC 5.1.1.7). Catalysed by diaminopimelate epimerase: dapF (QJV29_010090).
* L-Cystathionine => L-Homocysteine. L-Cystathionine + H2O <=> L-Homocysteine + Ammonia + Pyruvate (R01286, EC 4.4.1.13). Catalysed by cysteine-S-conjugate beta-lyase: metC (QJV29_008290).
* N-Acetyl-L-glutamate => N-Acetyl-L-glutamate 5-phosphate. ATP + N-Acetyl-L-glutamate <=> ADP + N-Acetyl-L-glutamate 5-phosphate (R02649, EC 2.7.2.8). Catalysed by acetylglutamate kinase: argB (QJV29_007845).
* N-Acetyl-L-glutamate 5-phosphate => N-Acetyl-L-glutamate 5-semialdehyde. N-Acetyl-L-glutamate 5-semialdehyde + Orthophosphate + NADP+ <=> N-Acetyl-L-glutamate 5-phosphate + NADPH + H+ (R03443, EC 1.2.1.38). Catalysed by N-acetyl-gamma-glutamyl-phosphate reductase: argC (QJV29_007855).
* 2-Dehydro-3-deoxy-D-arabino-heptonate 7-phosphate => 3-Dehydroquinate. 2-Dehydro-3-deoxy-D-arabino-heptonate 7-phosphate <=> 3-Dehydroquinate + Orthophosphate (R03083, EC 4.2.3.4). Catalysed by 3-dehydroquinate synthase: aroB (QJV29_009710).
* Glycerone phosphate <=> D-Glyceraldehyde 3-phosphate. D-Glyceraldehyde 3-phosphate <=> Glycerone phosphate (R01015, EC 5.3.1.1). Catalysed by triosephosphate isomerase (TIM): tpiA (QJV29_012115).
* 3-Phospho-D-glycerate <=> 2-Phospho-D-glycerate. 2-Phospho-D-glycerate <=> 3-Phospho-D-glycerate (R01518, EC 5.4.2.11). Catalysed by 2,3-bisphosphoglycerate-dependent phosphoglycerate mutase: gpmA (QJV29_011080).
* Phosphoenolpyruvate => Pyruvate. ATP + Pyruvate <=> ADP + Phosphoenolpyruvate (R00200, EC 2.7.1.40). Catalysed by pyruvate kinase: pyk (QJV29_007750).
* L-Threonine => 2-Oxobutanoate. L-Threonine <=> 2-Oxobutanoate + Ammonia (R00996, EC 4.3.1.19). Catalysed by threonine dehydratase: ilvA (QJV29_010000).
* L-Methionine => S-Adenosyl-L-methionine. Orthophosphate + Diphosphate + S-Adenosyl-L-methionine <=> ATP + L-Methionine + H2O (R00177, EC 2.5.1.6). Catalysed by S-adenosylmethionine synthetase: metK (QJV29_008215).
* Phenylpyruvate => L-Phenylalanine. L-Phenylalanine + 2-Oxoglutarate <=> Phenylpyruvate + L-Glutamate (R00694, EC 2.6.1.9). Catalysed by histidinol-phosphate aminotransferase: hisC (QJV29_009700).
* 3-(4-Hydroxyphenyl)pyruvate => L-Tyrosine. L-Tyrosine + 2-Oxoglutarate <=> 3-(4-Hydroxyphenyl)pyruvate + L-Glutamate (R00734, EC 2.6.1.9). Catalysed by histidinol-phosphate aminotransferase: hisC.
* 3-(Imidazol-4-yl)-2-oxopropyl phosphate => L-Histidinol phosphate. L-Histidinol phosphate + 2-Oxoglutarate <=> 3-(Imidazol-4-yl)-2-oxopropyl phosphate + L-Glutamate (R03243, EC 2.6.1.9). Catalysed by histidinol-phosphate aminotransferase: hisC.
* Pyruvate => Oxaloacetate. ATP + Pyruvate + HCO3- <=> ADP + Orthophosphate + Oxaloacetate (R00344, EC 6.4.1.1). Catalysed by pyruvate carboxylase: QJV29_005225.
* L-Serine => Pyruvate. L-Serine <=> Pyruvate + Ammonia (R00220, EC 4.3.1.19). Catalysed by threonine dehydratase: ilvA.

[Modules complete in this genome]
* Isoleucine biosynthesis, threonine => 2-oxobutanoate => isoleucine (M00570)
